Lreu_TMW1_656 (Lactobacillus_reuteri_MM41A_GEM): Exchange and demand reactions
Organism: Limosilactobacillus reuteri
105 reactions.

Boundary reactions, extracellular space, leaves the system: 2 Aminoethyl phosphonate; 2 hydroxy 3 methyl butanoate; 2 hydroxy 3 methyl pentanoate; L 2 hydroxyisocaproate; 2 methyl butanoic acid; 2 methylbutyraldehyde; 2 methylpropanoic acid; 3 methylbutanoic acid; 3 methylbutanal; 4-Aminobutanoate; Acetate; Acetaldehyde; N Acetyl D galactosamine; N-Acetyl-D-glucosamine; N-Acetyl-D-mannosamine; R Acetoin; 2-Oxoglutarate; D-Alanine; L-Asparagine; R R 2 3 Butanediol; Benzaldehyde; Cellobiose; Methanethiol; Choline; Citrate; Diacetyl; Ethanol; Folate; Formate; D-Fructose; D-Galactose; Galactitol; Glycolaldehyde; D Gluconate; L-Glutamine; Glycine betaine; Glycerol 3-phosphate; Glycerol; Hydrogen sulfide; Hypoxanthine; L-Lactate; Lactose; L-Malate; D-Mannose; D-Methionine; D-Mannitol; NMN; O2; L Ornithine; Phenylacetaldehyde; Phenylethyl alcohol; Diphosphate; L-Proline; Putrescine; Pyruvate; D-Ribose; D-Sorbitol; D-Serine; Sulfate; Spermidine; Succinate; Sucrose; Trehalose; L-Tyrosine.

Boundary reactions, extracellular space, both ways: 4-Aminobenzoate; L-Aspartate; CO2; Fe2+; Iron (Fe3+); Guanine; H2O; H+; Inosine; Mn2+; Nicotinate; Ammonium; Orotate; L-Phenylalanine; Phosphate; (R)-Pantothenate; Riboflavin; Thiamin; Uracil; Xanthine; Zinc.

Boundary reactions, default, both ways: Adenine; Thymidine.

Boundary reactions, extracellular space, enters the system: L-Alanine; L-Arginine; L-Cysteine; D-Glucose; L-Glutamate; Glycine; L-Histidine; L-Isoleucine; L-Leucine; L-Lysine; L-Methionine; L-Serine; L-Threonine; L-Valine.

Boundary reactions, default, leaves the system: Dihydroxyacetone; Deoxyribose; Maltose.

Boundary reactions, extracellular space, closed by default: L-Tryptophan.